1950698.0 (lanl/friendlyNets): Pantothenate and CoA biosynthesis
Organism: Bacteroidales bacterium UBA6428
8 reactions and 6 genes.
The model file names no subsystems; reactions are grouped by the subsystem or pathway that their identifiers have in BiGG, VMH, KEGG or MetaCyc, so a group may be only a fragment of its pathway.

1. ATP:pantothenate 4'-phosphotransferase (rxn12510_c0), EC 2.7.1.33
   PAN + ATP -> 4-phosphopantothenate + ADP + H+  (cytosol)
   Genes: MDA3821836.1

2. ATP:pantothenate 4'-phosphotransferase (rxn03047_c0), EC 2.7.1.33
   N-Pantothenoylcysteine + ATP -> (R)-4'-Phosphopantothenoyl-L-cysteine + ADP + H+  (cytosol)
   Genes: MDA3821836.1

3. ATP:pantothenate 4'-phosphotransferase (rxn02128_c0), EC 2.7.1.33, 2.7.1.34
   Pantetheine + ATP -> ADP + H+ + Phosphopantetheine  (cytosol)
   Genes: MDA3821836.1

4. 2,3-Dihydroxy-3-methylbutanoate:NADP+ oxidoreductase (isomerizing) (rxn02186_c0), EC 1.1.1.86
   ALCTT + NADPH + H+ <-> NADP + 2,3-Dihydroxy-isovalerate  (cytosol)
   Genes: MDA3824013.1

5. 2,3-Dihydroxy-3-methylbutanoate hydro-lyase (rxn00898_c0), EC 4.2.1.9
   2,3-Dihydroxy-isovalerate -> 3-Methyl-2-oxobutanoate + H2O  (cytosol)
   Genes: MDA3821355.1 or MDA3821848.1

6. 5,10-Methylenetetrahydrofolate:3-methyl-2-oxobutanoate hydroxymethyltransferase (rxn00912_c0), EC 2.1.2.11
   H2O + 3-Methyl-2-oxobutanoate + 5-10-Methylenetetrahydrofolate <-> 2-Dehydropantoate + Tetrahydrofolate  (cytosol)
   Genes: MDA3822024.1

7. [Acyl-carrier-protein] 4'-pantetheine-phosphohydrolase (rxn06022_c0), EC 3.1.4.14
   H2O + ACP -> Phosphopantetheine + apo-ACP + 2 H+  (cytosol)
   Genes: MDA3821927.1

8. CoA:apo-[acyl-carrier-protein] pantetheinephosphotransferase (rxn06023_c0), EC 2.7.8.-, 2.7.8.7
   CoA + apo-ACP -> Adenosine 3-5-bisphosphate + ACP  (cytosol)

Genes: MDA3821355.1, MDA3821848.1, MDA3821927.1, MDA3821836.1, MDA3822024.1, MDA3824013.1